tarmod (hongzhonglu/AlphaGEM): Transport [c, e] (part 2 of 2)
Organism: Saccharomyces cerevisiae S288C
244 reactions and 127 genes.

- succinate [extracellular space] ⇌ succinate [cytosol]. succinate transport, no gene assigned.
- thymidine [extracellular space] ⇌ thymidine [cytosol]. thymidine transport, no gene assigned.
- H+ [cytosol] + trehalose [cytosol] ⇌ H+ [extracellular space] + trehalose [extracellular space]. trehalose transporter, encoded by Q5A7L9 or A0A1D8PGN2 or Q5AK39. PMID 10957961.
- tryptophol [cytosol] ⇌ tryptophol [extracellular space]. tryptophol transport, no gene assigned.
- 9H-xanthine [extracellular space] ⇌ 9H-xanthine [cytosol]. xanthine transport, no gene assigned.
- xanthosine [extracellular space] → xanthosine [cytosol]. xanthosine transport, no gene assigned.
- xylitol [extracellular space] ⇌ xylitol [cytosol]. xylitol transport, encoded by unknown gene.
- 14-demethyllanosterol [extracellular space] ⇌ 14-demethyllanosterol [cytosol]. 14-demethyllanosterol transport, no gene assigned.
- ergosta-5,7,22,24(28)-tetraen-3beta-ol [extracellular space] ⇌ ergosta-5,7,22,24(28)-tetraen-3beta-ol [cytosol]. ergosta-5,7,22,24(28)-tetraen-3beta-ol transport, no gene assigned.
- octanoate [extracellular space] ⇌ octanoate [cytosol]. octanoate (n-C8:0) transport, no gene assigned.
- decanoate [extracellular space] ⇌ decanoate [cytosol]. decanoate (n-C10:0) transport, no gene assigned.
- laurate [extracellular space] ⇌ laurate [cytosol]. laurate (n-C12:0) transport, encoded by Q59NN4.
- oleate [extracellular space] ⇌ oleate [cytosol]. octadecenoate (n-C18:1) transport, encoded by Q59NN4.
- ATP [cytosol] + H2O [cytosol] + sodium [cytosol] → ADP [cytosol] + H+ [cytosol] + phosphate [cytosol] + sodium [extracellular space]. Sodium transport ATPase 5 (EC 3.6.3.7), encoded by Q5ABA1 or Q5A5B0. added after new annotation (PR #142)
- ATP [cytosol] + H2O [cytosol] + sterols [extracellular space] ⇌ ADP [cytosol] + H+ [cytosol] + phosphate [cytosol] + sterols [cytosol]. Broad-range acid phosphatase DET1 (EC 3.1.3.-) (Decreased ergosterol transport protein 1), encoded by A0A1D8PKR9 or A0A1D8PCM6. added after new annotation (PR #142)
- glycerol 2-phosphate(2-) [extracellular space] ⇌ glycerol 2-phosphate(2-) [cytosol]. glycerol 2-phosphate(2-) transport, no gene assigned. added after the Biolog update (PR #149); bigg:GLYC2Ptex;glycerol 2-phosphate(2-)_P Source | MetaNetX ID curated (PR #220)
- H+ [extracellular space] + O-phospho-L-threonine [extracellular space] ⇌ H+ [cytosol] + O-phospho-L-threonine [cytosol]. L-Threonine phosphate transport in via proton symport, no gene assigned. added after the Biolog update (PR #149); seed:rxn11407;O-phospho-L-threonine_P Source
- H+ [extracellular space] + guanosine 2'-monophosphate [extracellular space] ⇌ H+ [cytosol] + guanosine 2'-monophosphate [cytosol]. Guanosine transport via proton symport, no gene assigned. added after the Biolog update (PR #149); guanosine 2'-monophosphate_P Source
- H+ [extracellular space] + 3'-GMP [extracellular space] ⇌ H+ [cytosol] + 3'-GMP [cytosol]. Guanosine transport via proton symport(for 3'-GMP), no gene assigned. added after the Biolog update (PR #149); 3'-GMP_P Source
- H+ [extracellular space] + 2-phosphoglycolate [extracellular space] ⇌ H+ [cytosol] + 2-phosphoglycolate [cytosol]. 2-Phosphoglycolate transport in/out via proton symport, no gene assigned. added after the Biolog update (PR #149); seed:rxn05473;2-phosphoglycolate_P Source
- cysteamine S-phosphate [extracellular space] ⇌ cysteamine S-phosphate [cytosol]. cysteamine S-phosphate transport via proton symport, no gene assigned. added after the Biolog update (PR #149); cysteamine S-phosphate_P Source
- H+ [extracellular space] + 2-aminobutanoate [extracellular space] ⇌ H+ [cytosol] + 2-aminobutanoate [cytosol]. 2-aminobutyrate transport, no gene assigned. added after the Biolog update (PR #149); 2-aminobutanoate_N Source
- H+ [extracellular space] + uridine 2'-phosphate [extracellular space] ⇌ H+ [cytosol] + uridine 2'-phosphate [cytosol]. Uridine 2'-phosphate transport in via proton symport, no gene assigned. added after the Biolog update (PR #149); seed:rxn11403;uridine 2'-phosphate_P Source
- H+ [extracellular space] + 3'-UMP [extracellular space] ⇌ H+ [cytosol] + 3'-UMP [cytosol]. 3'-UMP transport in via proton symport, no gene assigned. added after the Biolog update (PR #149); seed:rxn05480;3'-UMP_P Source
- H+ [extracellular space] + Gly-Met [extracellular space] ⇌ H+ [cytosol] + Gly-Met [cytosol]. Gly-Met transport via proton symport, encoded by Q59SR3 or Q5AEF9 or Q5AKV4 or Q5ANP1 or A0A1D8PGN2 or Q5A9E8 or A0A1D8PCW2 or A0A1D8PQL0 or Q59WF2 or A0A1D8PU21 or A0A1D8PN89 or A0A1D8PQL0 or A0A1D8PCL5 or Q5A7S4 or Q5AP58 or A0A1D8PSH1 or Q5AP58 or Q5A6K2 or A0A1D8PU21 or Q5AGW0 or A0A1D8PGN2 or Q59RG0 or A0A1D8PUA5 or Q59RG0 or A0A1D8PUA5 or Q59ST2 or Q5A7L9 or A0A1D8PS27. added after the Biolog update (PR #149); seed:rxn12552;Gly-Met_N Source
- H+ [extracellular space] + N-phosphocreatine [extracellular space] ⇌ H+ [cytosol] + N-phosphocreatine [cytosol]. N-phosphocreatine transport, no gene assigned. added after the Biolog update (PR #149); N-phosphocreatine_P Source
- H+ [extracellular space] + creatinine [extracellular space] ⇌ H+ [cytosol] + creatinine [cytosol]. creatinine transport, no gene assigned. added after the Biolog update (PR #149); N-phosphocreatine_P Source
- H+ [extracellular space] + N(omega)-phospho-L-arginine [extracellular space] ⇌ H+ [cytosol] + N(omega)-phospho-L-arginine [cytosol]. L-arginine phosphate transport in/out via proton symport, no gene assigned. added after the Biolog update (PR #149); seed:rxn05502;N(omega)-phospho-L-arginine_P Source
- H+ [extracellular space] + triphosphate [extracellular space] ⇌ H+ [cytosol] + triphosphate [cytosol]. Tripolyphosphate transport in via proton symport, no gene assigned. added after the Biolog update (PR #149); seed:rxn05717;triphosphate_P Source
- H+ [extracellular space] + cytidine 2'-phosphate [extracellular space] ⇌ H+ [cytosol] + cytidine 2'-phosphate [cytosol]. Cytidine- 2'- Monophosphate transport in via proton symport, no gene assigned. added after the Biolog update (PR #149); seed:rxn05724;cytidine 2'-phosphate_P Source
- H+ [extracellular space] + 2',3'-cyclic UMP [extracellular space] ⇌ H+ [cytosol] + 2',3'-cyclic UMP [cytosol]. 2',3'-Cyclic UMP transport in via proton symport, no gene assigned. added after the Biolog update (PR #149); seed:rxn11402;2',3'-cyclic UMP_P Source
- H+ [extracellular space] + 3-sulfino-L-alanine [extracellular space] ⇌ H+ [cytosol] + 3-sulfino-L-alanine [cytosol]. 3-Sulfino-L-alanine transport via proton antiport, no gene assigned. added after the Biolog update (PR #149); seed:rxn12567;3-sulfino-L-alanine_S Source
- 3'-AMP [extracellular space] ⇌ 3'-AMP [cytosol]. 3AMP transport via diffusion (extracellular to periplasm), no gene assigned. added after the Biolog update (PR #149); seed:rxn07973;3'-AMP_P Source
- H+ [extracellular space] + 6-O-alpha-D-glucopyranosyl-D-fructofuranose [extracellular space] ⇌ H+ [cytosol] + 6-O-alpha-D-glucopyranosyl-D-fructofuranose [cytosol]. Palatinose transport in via proton symport, no gene assigned. added after the Biolog update (PR #149); seed:rxn05629;6-O-alpha-D-glucopyranosyl-D-fructofuranose_C Source
- H+ [extracellular space] + N-acetyl-L-cysteine [extracellular space] ⇌ H+ [cytosol] + N-acetyl-L-cysteine [cytosol]. Acetylcysteine transport via proton symport, no gene assigned. added after the Biolog update (PR #149); seed:rxn12528;N-acetyl-L-cysteine_S Source
- tetrathionate [extracellular space] ⇌ tetrathionate [cytosol]. etrathionate transport via diffusion, no gene assigned. added after the Biolog update (PR #149); bigg:TETtex;tetrathionate_S Source
- H+ [extracellular space] + 5-dehydro-D-gluconate [extracellular space] ⇌ H+ [cytosol] + 5-dehydro-D-gluconate [cytosol]. 5-Dehydro-D-gluconate transport via proton symport, no gene assigned. added after the Biolog update (PR #149); rhea:28819;5-dehydro-D-gluconate_C Source
- H+ [extracellular space] + Ala-Asp [extracellular space] ⇌ H+ [cytosol] + Ala-Asp [cytosol]. ala-L-asp-L transport via proton symport, encoded by Q59SR3 or Q5AEF9 or Q5AKV4 or Q5ANP1 or A0A1D8PGN2 or Q5A9E8 or A0A1D8PCW2 or A0A1D8PQL0 or Q59WF2 or A0A1D8PU21 or A0A1D8PN89 or A0A1D8PQL0 or A0A1D8PCL5 or Q5A7S4 or Q5AP58 or A0A1D8PSH1 or Q5AP58 or Q5A6K2 or A0A1D8PU21 or Q5AGW0 or A0A1D8PGN2 or Q59RG0 or A0A1D8PUA5 or Q59RG0 or A0A1D8PUA5 or Q59ST2 or Q5A7L9 or A0A1D8PS27. added after the Biolog update (PR #149); seed:rxn12628;Ala-Asp_N Source
- H+ [extracellular space] + 2',3'-cyclic CMP [extracellular space] ⇌ H+ [cytosol] + 2',3'-cyclic CMP [cytosol]. 2',3'-Cyclic CMP transport in via proton symport, no gene assigned. added after the Biolog update (PR #149); seed:rxn11401;2',3'-cyclic CMP_P Source
- methanol [cytosol] → methanol [extracellular space]. Methanol diffusion, no gene assigned. added after the Biolog update (PR #149); rhea:34871;methyl alpha-D-glucopyranoside_C Source
- H+ [extracellular space] + methyl alpha-D-glucopyranoside [extracellular space] ⇌ H+ [cytosol] + methyl alpha-D-glucopyranoside [cytosol]. alpha-Methyl-D-glucoside transport via proton symport, no gene assigned. added after the Biolog update (PR #149); seed:rxn12524;methyl alpha-D-glucopyranoside_C Source | MetaNetX ID curated (PR #220)
- D-tagatose [extracellular space] ⇌ D-tagatose [cytosol]. D-tagatose uptake via diffusion, encoded by A0A1D8PG82 or A0A1D8PL74 or A0A1D8PTF7 or A0A1D8PTJ9 or Q5AD47 or Q5A9E8 or A0A1D8PQL0 or A0A1D8PU21 or A0A1D8PCL5 or Q5A7L9 or Q5AGW0 or Q5A7S4 or Q59WF2 or A0A1D8PGN2 or A0A1D8PCW2 or A0A1D8PG81 or Q5AP58 or A0A1D8PSH1 or Q5AP58 or A0A1D8PSH1 or Q5AP58 or Q5A6K2 or A0A1D8PGN2 or Q59RG0 or A0A1D8PUA5. added after the Biolog update (PR #149); D-tagatose_C Source
- H+ [extracellular space] + Ala-Gln [extracellular space] ⇌ H+ [cytosol] + Ala-Gln [cytosol]. Ala-Gln transport via proton symport, encoded by Q59SR3 or Q5AEF9 or Q5AKV4 or Q5ANP1 or A0A1D8PGN2 or Q5A9E8 or A0A1D8PCW2 or A0A1D8PQL0 or Q59WF2 or A0A1D8PU21 or A0A1D8PN89 or A0A1D8PQL0 or A0A1D8PCL5 or Q5A7S4 or Q5AP58 or A0A1D8PSH1 or Q5AP58 or Q5A6K2 or A0A1D8PU21 or Q5AGW0 or A0A1D8PGN2 or Q59RG0 or A0A1D8PUA5 or Q59RG0 or A0A1D8PUA5 or Q59ST2 or Q5A7L9 or A0A1D8PS27. added after the Biolog update (PR #149); seed:rxn12568;Ala-Gln_N Source
- H+ [extracellular space] + Ala-Thr [extracellular space] ⇌ H+ [cytosol] + Ala-Thr [cytosol]. Ala-Thr transport via proton symport (extracellular to cytosol), encoded by Q59SR3 or Q5AEF9 or Q5AKV4 or Q5ANP1 or A0A1D8PGN2 or Q5A9E8 or A0A1D8PCW2 or A0A1D8PQL0 or Q59WF2 or A0A1D8PU21 or A0A1D8PN89 or A0A1D8PQL0 or A0A1D8PCL5 or Q5A7S4 or Q5AP58 or A0A1D8PSH1 or Q5AP58 or Q5A6K2 or A0A1D8PU21 or Q5AGW0 or A0A1D8PGN2 or Q59RG0 or A0A1D8PUA5 or Q59RG0 or A0A1D8PUA5 or Q59ST2 or Q5A7L9 or A0A1D8PS27. added after the Biolog update (PR #149); Ala-Thr_N Source
- H+ [extracellular space] + Gly-Asn [extracellular space] ⇌ H+ [cytosol] + Gly-Asn [cytosol]. Gly-Asn transport via proton symport (extracellular to cytosol), encoded by Q59SR3 or Q5AEF9 or Q5AKV4 or Q5ANP1 or A0A1D8PGN2 or Q5A9E8 or A0A1D8PCW2 or A0A1D8PQL0 or Q59WF2 or A0A1D8PU21 or A0A1D8PN89 or A0A1D8PQL0 or A0A1D8PCL5 or Q5A7S4 or Q5AP58 or A0A1D8PSH1 or Q5AP58 or Q5A6K2 or A0A1D8PU21 or Q5AGW0 or A0A1D8PGN2 or Q59RG0 or A0A1D8PUA5 or Q59RG0 or A0A1D8PUA5 or Q59ST2 or Q5A7L9 or A0A1D8PS27. added after the Biolog update (PR #149); Gly-Asn_N Source
- glycerol 1-phosphate [extracellular space] ⇌ glycerol 1-phosphate [cytosol]. glycerol 1-phosphate transport, no gene assigned. added after the Biolog update (PR #149); glycerol 1-phosphate_P Source
- H+ [extracellular space] + O-phosphonatooxy-D-serine(2-) [extracellular space] ⇌ H+ [cytosol] + O-phosphonatooxy-D-serine(2-) [cytosol]. D-O-Phosphoserine transport in/out via proton symport, no gene assigned. added after the Biolog update (PR #149); seed:rxn05639;O-phosphonatooxy-D-serine(2-)_P Source
- H+ [extracellular space] + Ala-Glu [extracellular space] ⇌ H+ [cytosol] + Ala-Glu [cytosol]. L-alanyl-L-glutamate transport in via proton symport, encoded by Q59SR3 or Q5AEF9 or Q5AKV4 or Q5ANP1 or A0A1D8PGN2 or Q5A9E8 or A0A1D8PCW2 or A0A1D8PQL0 or Q59WF2 or A0A1D8PU21 or A0A1D8PN89 or A0A1D8PQL0 or A0A1D8PCL5 or Q5A7S4 or Q5AP58 or A0A1D8PSH1 or Q5AP58 or Q5A6K2 or A0A1D8PU21 or Q5AGW0 or A0A1D8PGN2 or Q59RG0 or A0A1D8PUA5 or Q59RG0 or A0A1D8PUA5 or Q59ST2 or Q5A7L9 or A0A1D8PS27. added after the Biolog update (PR #149); rhea:35131;Ala-Glu_N Source
- H+ [extracellular space] + L-cysteate [extracellular space] ⇌ H+ [cytosol] + L-cysteate [cytosol]. L-Cysteate transport via proton symport, no gene assigned. added after the Biolog update (PR #149); seed:rxn12602;L-cysteate_S Source
- H+ [extracellular space] + 2-hydroxyethane-1-sulfonate [extracellular space] ⇌ H+ [cytosol] + 2-hydroxyethane-1-sulfonate [cytosol]. 2-Hydroxyethanesulfonate transport via proton symport, no gene assigned. added after the Biolog update (PR #149); seed:rxn12535;2-hydroxyethane-1-sulfonate_S Source
- H+ [extracellular space] + 3-oxalomalate(3-) [extracellular space] ⇌ H+ [cytosol] + 3-oxalomalate(3-) [cytosol]. 3-Oxalomalate transport via proton symport, no gene assigned. added after the Biolog update (PR #149); seed:rxn12545;3-oxalomalate(3-)_C Source
- H+ [extracellular space] + Gly-Gln [extracellular space] ⇌ H+ [cytosol] + Gly-Gln [cytosol]. Gly-Gln transport via proton symport, encoded by Q59SR3 or Q5AEF9 or Q5AKV4 or Q5ANP1 or A0A1D8PGN2 or Q5A9E8 or A0A1D8PCW2 or A0A1D8PQL0 or Q59WF2 or A0A1D8PU21 or A0A1D8PN89 or A0A1D8PQL0 or A0A1D8PCL5 or Q5A7S4 or Q5AP58 or A0A1D8PSH1 or Q5AP58 or Q5A6K2 or A0A1D8PU21 or Q5AGW0 or A0A1D8PGN2 or Q59RG0 or A0A1D8PUA5 or Q59RG0 or A0A1D8PUA5 or Q59ST2 or Q5A7L9 or A0A1D8PS27. added after the Biolog update (PR #149); seed:rxn12555;Gly-Gln_N Source
- H+ [extracellular space] + N(alpha)-acetyl-L-methionine [extracellular space] ⇌ H+ [cytosol] + N(alpha)-acetyl-L-methionine [cytosol]. N-Acetylmethionine transport via proton symport, no gene assigned. added after the Biolog update (PR #149); seed:rxn12570;N(alpha)-acetyl-L-methionine_S Source
- H+ [extracellular space] + O(4)-phospho-L-tyrosine [extracellular space] ⇌ H+ [cytosol] + O(4)-phospho-L-tyrosine [cytosol]. Phosphotyrosine transport via proton symport, no gene assigned. added after the Biolog update (PR #149); seed:rxn12580;O(4)-phospho-L-tyrosine_P Source
- H+ [extracellular space] + Ala-His [extracellular space] ⇌ H+ [cytosol] + Ala-His [cytosol]. Ala-His transport via proton symport, encoded by Q59SR3 or Q5AEF9 or Q5AKV4 or Q5ANP1 or A0A1D8PGN2 or Q5A9E8 or A0A1D8PCW2 or A0A1D8PQL0 or Q59WF2 or A0A1D8PU21 or A0A1D8PN89 or A0A1D8PQL0 or A0A1D8PCL5 or Q5A7S4 or Q5AP58 or A0A1D8PSH1 or Q5AP58 or Q5A6K2 or A0A1D8PU21 or Q5AGW0 or A0A1D8PGN2 or Q59RG0 or A0A1D8PUA5 or Q59RG0 or A0A1D8PUA5 or Q59ST2 or Q5A7L9 or A0A1D8PS27. added after the Biolog update (PR #149); seed:rxn12594;Ala-His_N Source
- thymidine 3'-monophosphate [extracellular space] ⇌ thymidine 3'-monophosphate [cytosol]. thymidine 3-monophosphate transport, no gene assigned. added after the Biolog update (PR #149); thymidine 3'-monophosphate_P Source
- thymidine 5'-monophosphate [extracellular space] ⇌ thymidine 5'-monophosphate [cytosol]. thymidine 5-monophosphate transport, no gene assigned. added after the Biolog update (PR #149); thymidine 5'-monophosphate_P Source
- H+ [extracellular space] + Gly-Glu [extracellular space] ⇌ H+ [cytosol] + Gly-Glu [cytosol]. Gly-Glu transport via proton symport (extracellular to cytosol), encoded by Q59SR3 or Q5AEF9 or Q5AKV4 or Q5ANP1 or A0A1D8PGN2 or Q5A9E8 or A0A1D8PCW2 or A0A1D8PQL0 or Q59WF2 or A0A1D8PU21 or A0A1D8PN89 or A0A1D8PQL0 or A0A1D8PCL5 or Q5A7S4 or Q5AP58 or A0A1D8PSH1 or Q5AP58 or Q5A6K2 or A0A1D8PU21 or Q5AGW0 or A0A1D8PGN2 or Q59RG0 or A0A1D8PUA5 or Q59RG0 or A0A1D8PUA5 or Q59ST2 or Q5A7L9 or A0A1D8PS27. added after the Biolog update (PR #149); Gly-Glu_N Source
- 2',3'-cyclic GMP [extracellular space] ⇌ 2',3'-cyclic GMP [cytosol]. 23cGMP transport via diffusion (extracellular to periplasm), no gene assigned. added after the Biolog update (PR #149); seed:rxn07927;2',3'-cyclic GMP_P Source
- H+ [extracellular space] + 2-phospho-D-glyceric acid [extracellular space] ⇌ 2-phospho-D-glyceric acid [cytosol] + H+ [cytosol]. D-Glycerate 2-phosphate transport in/out via proton symport, no gene assigned. added after the Biolog update (PR #149); seed:rxn05474;2-phospho-D-glyceric acid_P Source
- H+ [extracellular space] + 3-phosphonato-D-glycerate(3-) [extracellular space] ⇌ 3-phosphonato-D-glycerate(3-) [cytosol] + H+ [cytosol]. 3-Phospho-D-glycerate transport in/out via proton symport, no gene assigned. added after the Biolog update (PR #149); seed:rxn05479;3-phosphonato-D-glycerate(3-)_P Source
- D-glucose 1-phosphate [extracellular space] ⇌ D-glucose 1-phosphate [cytosol]. D-glucose 1-phosphate transport via diffusion, no gene assigned. added after the Biolog update (PR #149); seed:rxn08545;D-glucose 1-phosphate_P Source
- carbamoyl phosphate [extracellular space] ⇌ carbamoyl phosphate [cytosol]. carbamoyl phosphate nuclear transport via diffusion, no gene assigned. added after the Biolog update (PR #149); seed:rxn09823;carbamoyl phosphate_P Source
- H+ [extracellular space] + Met-Ala [extracellular space] ⇌ H+ [cytosol] + Met-Ala [cytosol]. Met-Ala transport via proton symport (extracellular to cytosol), encoded by Q59SR3 or Q5AEF9 or Q5AKV4 or Q5ANP1 or A0A1D8PGN2 or Q5A9E8 or A0A1D8PCW2 or A0A1D8PQL0 or Q59WF2 or A0A1D8PU21 or A0A1D8PN89 or A0A1D8PQL0 or A0A1D8PCL5 or Q5A7S4 or Q5AP58 or A0A1D8PSH1 or Q5AP58 or Q5A6K2 or A0A1D8PU21 or Q5AGW0 or A0A1D8PGN2 or Q59RG0 or A0A1D8PUA5 or Q59RG0 or A0A1D8PUA5 or Q59ST2 or Q5A7L9 or A0A1D8PS27. added after the Biolog update (PR #149); Met-Ala_N Source
- H+ [extracellular space] + 3-phospho-serine [extracellular space] ⇌ 3-phospho-serine [cytosol] + H+ [cytosol]. O-Phospho-L-serine transport in via proton symport, no gene assigned. added after the Biolog update (PR #149); seed:rxn05640;3-phospho-serine_P Source
- H+ [extracellular space] + GMP [extracellular space] ⇌ GMP [cytosol] + H+ [cytosol]. GMP transport via proton symport, no gene assigned. added after the Biolog update (PR #149); seed:rxn05471;GMP_P Source
- myo-inositol hexakisphosphate [extracellular space] ⇌ myo-inositol hexakisphosphate [cytosol]. myo-inositol phosphate transport via diffusion (extracellular to periplasm), no gene assigned. added after the Biolog update (PR #149); seed:rxn08925;myo-inositol hexakisphosphate_P Source
- D-glucose 6-phosphate [extracellular space] ⇌ D-glucose 6-phosphate [cytosol]. D-glucose 6-phosphate transport, no gene assigned. added after the Biolog update (PR #149); bigg:G6Ptex;D-glucose 6-phosphate_P Source | MetaNetX ID curated (PR #220)
- UMP [extracellular space] ⇌ UMP [cytosol]. UMP transport, no gene assigned. added after the Biolog update (PR #149); rhea:27926;UMP_P Source
- H+ [extracellular space] + phosphoenolpyruvate [extracellular space] ⇌ H+ [cytosol] + phosphoenolpyruvate [cytosol]. Phosphoenolpyruvate transport in via proton symport, no gene assigned. added after the Biolog update (PR #149); seed:rxn05630;phosphoenolpyruvate_P Source
- D-mannose 6-phosphate [extracellular space] ⇌ D-mannose 6-phosphate [cytosol]. Mannose 6-phosphate transport via diffusion (extracellular to periplasm), no gene assigned. added after the Biolog update (PR #149); seed:rxn08880;D-mannose 6-phosphate_P Source
- H+ [extracellular space] + O-phosphoethanolamine [extracellular space] ⇌ H+ [cytosol] + O-phosphoethanolamine [cytosol]. O-Phosphoryl-Ethanolamine transport in via proton symport, encoded by A0A1D8PMY6 or A0A1D8PJN3. added after the Biolog update (PR #149); seed:rxn05716;O-phosphoethanolamine_P Source
- H+ [extracellular space] + 6-phospho-D-gluconate [extracellular space] ⇌ 6-phospho-D-gluconate [cytosol] + H+ [cytosol]. 6-Phospho-D-gluconate transport in/out via proton symport, no gene assigned. added after the Biolog update (PR #149); seed:rxn05482;6-phospho-D-gluconate_P Source
- H+ [extracellular space] + D-mannose 1-phosphate [extracellular space] ⇌ D-mannose 1-phosphate [cytosol] + H+ [cytosol]. MAN1P transport in/out via proton symport, no gene assigned. added after the Biolog update (PR #149); seed:rxn05609;D-mannose 1-phosphate_P Source
- 2 H+ [extracellular space] + diphosphate [extracellular space] ⇌ diphosphate [cytosol] + 2 H+ [cytosol]. Pyrophosphate transport in via proton symport, no gene assigned. added after the Biolog update (PR #149); seed:rxn11395;diphosphate_P Source
- choline phosphate [extracellular space] ⇌ choline phosphate [cytosol]. Choline phosphate intracellular transport, no gene assigned. added after the Biolog update (PR #149); choline phosphate_P Source
- thiosulfate [extracellular space] ⇌ thiosulfate [cytosol]. thiosulfate transport, no gene assigned. added after the Biolog update (PR #149); rhea:32807;thiosulfate_S Source
- H+ [extracellular space] + AMP [extracellular space] ⇌ AMP [cytosol] + H+ [cytosol]. AMP transport in/out via proton symport, no gene assigned. added after the Biolog update (PR #149); seed:rxn05497;AMP_P Source
- 2',3'-cyclic AMP [extracellular space] ⇌ 2',3'-cyclic AMP [cytosol]. 23cAMP transport via diffusion (extracellular to periplasm), no gene assigned. added after the Biolog update (PR #149); seed:rxn07925;2',3'-cyclic AMP_P Source
- H+ [extracellular space] + adenosine 2'-phosphate [extracellular space] ⇌ adenosine 2'-phosphate [cytosol] + H+ [cytosol]. Adenosine- 2'-Monophosphate transport in via proton symport, no gene assigned. added after the Biolog update (PR #149); seed:rxn05721;CMP_P Source
- H+ [extracellular space] + CMP [extracellular space] ⇌ CMP [cytosol] + H+ [cytosol]. CMP transport in/out via proton symport, no gene assigned. added after the Biolog update (PR #149); seed:rxn05525;CMP_P Source
- D-Glucosamine [extracellular space] ⇌ D-Glucosamine [cytosol]. D-glucosamine transport via diffusion (extracellular to periplasm), no gene assigned. added after the Biolog update (PR #149); seed:rxn08593;D-Glucosamine_C Source
- 2-deoxy-D-ribose [extracellular space] ⇌ 2-deoxy-D-ribose [cytosol]. 2-deoxy-D-ribose transport, encoded by A0A1D8PG82 or A0A1D8PL74 or A0A1D8PTF7 or A0A1D8PTJ9 or Q5AD47 or Q5A7L9 or A0A1D8PQL0 or A0A1D8PGN2 or Q5A9E8 or A0A1D8PCW2 or Q59WF2 or Q5A7S4 or A0A1D8PU21 or A0A1D8PCL5 or Q5AGW0 or Q5AGW0 or A0A1D8PG81 or Q5AP58 or A0A1D8PSH1 or Q5AP58 or A0A1D8PSH1 or Q5AP58 or A0A1D8PSH1 or Q5AP58 or Q5A6K2 or Q5AP58 or Q5A6K2 or A0A1D8PGN2 or Q59RG0 or A0A1D8PUA5. added after the Biolog update (PR #149); 2-deoxy-D-ribose_C Source
- H+ [extracellular space] + L-citrulline [extracellular space] ⇌ H+ [cytosol] + L-citrulline [cytosol]. L-Citrulline transport in via proton symport, encoded by A0A1D8PMB1 or A0A1D8PN88 or A0A1D8PNP3 or Q59WB3 or Q5AG77 or A0A1D8PJU0 or Q59WG4 or Q5AL37 or A0A1D8PDP0 or Q59RL1 or A0A1D8PK89 or Q59RL1 or A0A1D8PU34 or Q59RL1 or A0A1D8PU37. added after the Biolog update (PR #149); seed:rxn05674;L-citrulline_N Source
- glycerone [extracellular space] ⇌ glycerone [cytosol]. Dihydroxyacetone transport via facilitated diffusion, no gene assigned. added after the Biolog update (PR #149); seed:rxn05532;glycerone_C Source
- H+ [extracellular space] + Ala-Leu [extracellular space] ⇌ H+ [cytosol] + Ala-Leu [cytosol]. Ala-Leu transport via proton symport (extracellular to cytosol), encoded by Q59SR3 or Q5AEF9 or Q5AKV4 or Q5ANP1 or A0A1D8PGN2 or Q5A9E8 or A0A1D8PCW2 or A0A1D8PQL0 or Q59WF2 or A0A1D8PU21 or A0A1D8PN89 or A0A1D8PQL0 or A0A1D8PCL5 or Q5A7S4 or Q5AP58 or A0A1D8PSH1 or Q5AP58 or Q5A6K2 or A0A1D8PU21 or Q5AGW0 or A0A1D8PGN2 or Q59RG0 or A0A1D8PUA5 or Q59RG0 or A0A1D8PUA5 or Q59ST2 or Q5A7L9 or A0A1D8PS27. added after the Biolog update (PR #149); Ala-Leu_N Source
- H+ [extracellular space] + Ala-Gly [extracellular space] ⇌ H+ [cytosol] + Ala-Gly [cytosol]. L-alanylglycine transport via proton antiport, encoded by Q59SR3 or Q5AEF9 or Q5AKV4 or Q5ANP1 or A0A1D8PGN2 or Q5A9E8 or A0A1D8PCW2 or A0A1D8PQL0 or Q59WF2 or A0A1D8PU21 or A0A1D8PN89 or A0A1D8PQL0 or A0A1D8PCL5 or Q5A7S4 or Q5AP58 or A0A1D8PSH1 or Q5AP58 or Q5A6K2 or A0A1D8PU21 or Q5AGW0 or A0A1D8PGN2 or Q59RG0 or A0A1D8PUA5 or Q59RG0 or A0A1D8PUA5 or Q59ST2 or Q5A7L9 or A0A1D8PS27. added after the Biolog update (PR #149); seed:rxn12625;Ala-Gly_N Source
- N-acetyl-L-glutamate [extracellular space] ⇌ N-acetyl-L-glutamate [cytosol]. N-acetyl-L-glutamate transport, no gene assigned. added after the Biolog update (PR #149); N-acetyl-L-glutamate_N Source
- H+ [extracellular space] + lipoamide [extracellular space] ⇌ H+ [cytosol] + lipoamide [cytosol]. Lipoamide transport via proton symport, no gene assigned. added after the Biolog update (PR #149); seed:rxn12577;lipoamide_S Source
- L-Methionine S-oxide [extracellular space] ⇌ L-Methionine S-oxide [cytosol]. L-methionine S-oxide transport via diffusion (extracellular), no gene assigned. added after the Biolog update (PR #149); seed:rxn08915;L-Methionine S-oxide_S Source
- H+ [extracellular space] + cysteamine [extracellular space] ⇌ H+ [cytosol] + cysteamine [cytosol]. Cysteamine transport via proton antiport, no gene assigned. added after the Biolog update (PR #149); seed:rxn12622;cysteamine S-phosphate_P Source
- H+ [extracellular space] + Ca(2+) [extracellular space] ⇌ H+ [cytosol] + Ca(2+) [cytosol]. Ca(2+) transport, encoded by A0A1D8PHV2 or A0A1D8PLB0 or A0A1D8PFT1. added for BiomassUpdate (PR #174)
- chloride [extracellular space] ⇌ chloride [cytosol]. chloride transport, encoded by Q5A1C1. added for BiomassUpdate (PR #174)
- H+ [extracellular space] + Cu2(+) [extracellular space] ⇌ H+ [cytosol] + Cu2(+) [cytosol]. Cu2(+) transport, encoded by A0A1D8PHV2 or A0A1D8PLB0 or A0A1D8PFT1. added for BiomassUpdate (PR #174)
- H+ [extracellular space] + Zn(2+) [extracellular space] ⇌ H+ [cytosol] + Zn(2+) [cytosol]. Zn(2+) transport, encoded by unknown gene. added for BiomassUpdate (PR #174)
- H+ [extracellular space] + Mg(2+) [extracellular space] ⇌ H+ [cytosol] + Mg(2+) [cytosol]. Mg(2+) transport, encoded by unknown gene. added for BiomassUpdate (PR #174)
- ethyl hexanoate [cytosol] ⇌ ethyl hexanoate [extracellular space]. ethyl hexanoate transport, no gene assigned. added for FA ester pathways (PR #190)
- ethyl octanoate [cytosol] ⇌ ethyl octanoate [extracellular space]. ethyl octanoate transport, no gene assigned. added for FA ester pathways (PR #190)
- ethyl butanoate [cytosol] ⇌ ethyl butanoate [extracellular space]. ethyl butanoate transport, no gene assigned. added for FA ester pathways (PR #190)
- hexyl acetate [cytosol] → hexyl acetate [extracellular space]. hexyl acetate transport, no gene assigned. added for FA ester pathways (PR #190)
- ethyl decanoate [cytosol] → ethyl decanoate [extracellular space]. ethyl decanoate transport, no gene assigned. added for FA ester pathways (PR #190)
- propanal [cytosol] ⇌ propanal [extracellular space]. propanal transport, cytosol, no gene assigned. added for FA ester pathways (PR #190)
- propanol [cytosol] ⇌ propanol [extracellular space]. 1-propyl alcohol transport, cytosol, no gene assigned. added for FA ester pathways (PR #190)
- methional [cytosol] ⇌ methional [extracellular space]. methional transport, cytosol, no gene assigned. added for FA ester pathways (PR #190)
- methionol [cytosol] ⇌ methionol [extracellular space]. methionol transport, cytosol, no gene assigned. added for FA ester pathways (PR #190)
- (4-hydroxyphenyl)acetaldehyde [cytosol] ⇌ (4-hydroxyphenyl)acetaldehyde [extracellular space]. (4-hydroxyphenyl)acetaldehyde transport, cytosol, no gene assigned. added for FA ester pathways (PR #190)
- tyrosol [cytosol] ⇌ tyrosol [extracellular space]. tyrosol transport, cytosol, no gene assigned. added for FA ester pathways (PR #190)
- tyrosyl acetate [cytosol] → tyrosyl acetate [extracellular space]. tyrosyl acetate transport, no gene assigned. added for FA ester pathways (PR #190)
- methionyl acetate [cytosol] → methionyl acetate [extracellular space]. methionyl acetate transport, no gene assigned. added for FA ester pathways (PR #190)
- propyl acetate [cytosol] → propyl acetate [extracellular space]. propyl acetate transport, no gene assigned. added for FA ester pathways (PR #190)
- ethyl propionate [cytosol] → ethyl propionate [extracellular space]. ethyl propionate transport, encoded by unknown gene. added for FA ester pathways (PR #190)
- choline [extracellular space] + H+ [extracellular space] → choline [cytosol] + H+ [cytosol]. choline transport, encoded by A0A1D8PGA9 or A0A1D8PS37 or Q5ACZ5 or Q59RL1 or A0A1D8PCS6 or A0A1D8PU37 or A0A1D8PU34 or Q59RL1 or A0A1D8PU37.
- choline [cytosol] ⇌ choline [extracellular space]. Protein PNS1 (pH nine-sensitive protein 1), encoded by Q5AB93. added after new annotation (PR #142)